Cardiolipin Biosynthesis CL(18:2(9Z,12Z)/22:5(7Z,10Z,13Z,16Z,19Z)/18:2(9Z,12Z)/22:6(4Z,7Z,10Z,13Z,16Z,19Z)) (SMP0029510, PW030387)

Organism: Homo sapiens
Category: Metabolic

Description:
Cardiolipin (CL) is an important component of the inner mitochondrial membrane where it constitutes about 20% of the total lipid composition. It is essential for the optimal function of numerous enzymes that are involved in mitochondrial energy metabolism. (Wikipedia) Cardiolipin biosynthesis occurs mainly in the mitochondria, but there also exists an alternative synthesis route for CDP-diacylglycerol that takes place in the endoplasmic reticulum. This second route may supplement this pathway. All membrane-localized enzymes are coloured dark green in the image. First, dihydroxyacetone phosphate (or glycerone phosphate) from glycolysis is used by the cytosolic enzyme glycerol-3-phosphate dehydrogenase [NAD(+)] to synthesize sn-glycerol 3-phosphate. Second, the mitochondrial outer membrane enzyme glycerol-3-phosphate acyltransferase esterifies an acyl-group to the sn-1 position of sn-glycerol 3-phosphate to form 1-acyl-sn-glycerol 3-phosphate (lysophosphatidic acid or LPA). Third, the enzyme 1-acyl-sn-glycerol-3-phosphate acyltransferase converts LPA into phosphatidic acid (PA or 1,2-diacyl-sn-glycerol 3-phosphate) by esterifying an acyl-group to the sn-2 position of the glycerol backbone. PA is then transferred to the inner mitochondrial membrane to continue cardiolipin synthesis. Fourth, magnesium-dependent phosphatidate cytidylyltransferase catalyzes the conversion of PA into CDP-diacylglycerol. Fifth, CDP-diacylglycerol--glycerol-3-phosphate 3-phosphatidyltransferase synthesizes phosphatidylglycerophosphate (PGP). Sixth, phosphatidylglycerophosphatase and protein-tyrosine phosphatase dephosphorylates PGP to form phosphatidylglycerol (PG). Last, cardiolipin synthase catalyzes the synthesis of cardiolipin by transferring a phosphatidyl group from a second CDP-diacylglycerol to PG. It requires a divalent metal cation cofactor.

Reactions and transport:
1. NADH + Dihydroxyacetone phosphate + Hydrogen Ion => NAD + Glycerol 3-phosphate; enzyme: Glycerol-3-phosphate dehydrogenase [NAD(+)], cytoplasmic (GPD1)
2. Linoleoyl-CoA + Glycerol 3-phosphate => Coenzyme A + LPA(18:2(9Z,12Z)/0:0); enzyme: Glycerol-3-phosphate acyltransferase 1, mitochondrial (GPAM)
3. Clupanodonoyl-CoA + LPA(18:2(9Z,12Z)/0:0) => Coenzyme A + PA(18:2(9Z,12Z)/22:5(7Z,10Z,13Z,16Z,19Z)); enzyme: 1-acyl-sn-glycerol-3-phosphate acyltransferase epsilon (AGPAT5)
4. PA(18:2(9Z,12Z)/22:5(7Z,10Z,13Z,16Z,19Z)) + Cytidine triphosphate => CDP-DG(18:2(9Z,12Z)/22:5(7Z,10Z,13Z,16Z,19Z)) + Pyrophosphate; enzyme: Phosphatidate cytidylyltransferase 2 (CDS2); EC 2.7.7.41
5. CDP-DG(18:2(9Z,12Z)/22:5(7Z,10Z,13Z,16Z,19Z)) + Glycerol 3-phosphate => Cytidine monophosphate + PGP(18:2(9Z,12Z)/22:5(7Z,10Z,13Z,16Z,19Z)); enzyme: CDP-diacylglycerol--glycerol-3-phosphate 3-phosphatidyltransferase, mitochondrial (PGS1); EC 2.7.8.5
6. Water + PGP(18:2(9Z,12Z)/22:5(7Z,10Z,13Z,16Z,19Z)) => PG(18:2(9Z,12Z)/22:5(7Z,10Z,13Z,16Z,19Z)) + Phosphate; enzyme: Phosphatidylglycerophosphatase and protein-tyrosine phosphatase 1 (PTPMT1)
7. PG(18:2(9Z,12Z)/22:5(7Z,10Z,13Z,16Z,19Z)) + CDP-DG(18:2(9Z,12Z)/22:6(4Z,7Z,10Z,13Z,16Z,19Z)) => Cytidine monophosphate + CL(18:2(9Z,12Z)/22:5(7Z,10Z,13Z,16Z,19Z)/18:2(9Z,12Z)/22:6(4Z,7Z,10Z,13Z,16Z,19Z)); enzyme: Cardiolipin synthase (CRLS1)

Linked pathways:
Glycolysis via Dihydroxyacetone phosphate

Proteins:
Phosphatidate cytidylyltransferase 2 (CDS2, O95674); Cardiolipin synthase (CRLS1, Q9UJA2); CDP-diacylglycerol--glycerol-3-phosphate 3-phosphatidyltransferase, mitochondrial (PGS1, Q32NB8); Glycerol-3-phosphate acyltransferase 1, mitochondrial (GPAM, Q9HCL2); Glycerol-3-phosphate dehydrogenase [NAD(+)], cytoplasmic (GPD1, P21695); Phosphatidylglycerophosphatase and protein-tyrosine phosphatase 1 (PTPMT1, Q8WUK0); 1-acyl-sn-glycerol-3-phosphate acyltransferase epsilon (AGPAT5, Q9NUQ2)

Metabolites:
CDP-DG(18:2(9Z,12Z)/22:5(7Z,10Z,13Z,16Z,19Z)); CDP-DG(18:2(9Z,12Z)/22:6(4Z,7Z,10Z,13Z,16Z,19Z)); CL(18:2(9Z,12Z)/22:5(7Z,10Z,13Z,16Z,19Z)/18:2(9Z,12Z)/22:6(4Z,7Z,10Z,13Z,16Z,19Z)); Clupanodonoyl-CoA; Coenzyme A; Cytidine monophosphate; Cytidine triphosphate; Dihydroxyacetone phosphate; Glycerol 3-phosphate; Hydrogen Ion; LPA(18:2(9Z,12Z)/0:0); Linoleoyl-CoA; NAD; NADH; PA(18:2(9Z,12Z)/22:5(7Z,10Z,13Z,16Z,19Z)); PG(18:2(9Z,12Z)/22:5(7Z,10Z,13Z,16Z,19Z)); PGP(18:2(9Z,12Z)/22:5(7Z,10Z,13Z,16Z,19Z)); Phosphate; Pyrophosphate; Water

References:
PMID 16678169, PMID 21173190, PMID 22409430, PMID 18238778, PMID 16460752, PMID 24549054, PMID 7772607, PMID 14702039, PMID 17974005